Inositol phosphate metabolism in Kosmotoga pacifica
Subsystem of KBase model GCF_001027025.1, a genome-scale metabolic model of Kosmotoga pacifica. It holds 5 reactions and 5 genes.
The model file names no subsystems; reactions are grouped by the subsystem or pathway that their identifiers have in BiGG, VMH, KEGG or MetaCyc, so a group may be only a fragment of its pathway.

- H2O + Inositol 1-phosphate => Phosphate + L-Inositol in the cytosol. 1D-myo-Inositol 1-phosphate phosphohydrolase (EC 3.1.3.25), encoded by IX53_RS04155 and IX53_RS10235.
- H2O + Inositol 4-phosphate => Phosphate + L-Inositol in the cytosol. 1D-myo-Inositol 4-phosphate phosphohydrolase (EC 3.1.3.25), encoded by IX53_RS04155 and IX53_RS10235.
- 2-Inosose => H2O + DKDI in the cytosol. 2,4,6/3,5-Pentahydroxycyclohexanone hydro-lyase (EC 4.2.1.44), encoded by IX53_RS05875.
- H2O + DKDI => H+ + 5-Deoxy glucuronic acid in the cytosol. 3D-(3,5/4)-Trihydroxycyclohexane-1,2-dione acylhydrolase (decyclizing) (EC 3.7.1.-, 3.7.1.22), encoded by IX53_RS05880.
- 5-Deoxy glucuronic acid <=> DKH in the cytosol. 5-Deoxy-glucuranate isomerase (EC 5.3.1.-), encoded by IX53_RS05885.

Genes: IX53_RS04155, IX53_RS10235, IX53_RS05885, IX53_RS05875, IX53_RS05880